# Glutathione metabolism - Aggregatibacter actinomycetemcomitans NUM4039
KEGG pathway aacn00480
Organism: Aggregatibacter actinomycetemcomitans NUM4039 (Prokaryotes > Bacteria > other Gammaproteobacteria > Aggregatibacter)
Derived from the reference map by orthology, which does not show that the pathway is active here.
Class: Metabolism > Metabolism of other amino acids

Glutathione biosynthesis, glutamate => glutathione (module M00118, partly present):
1) L-Glutamate => gamma-L-Glutamyl-L-cysteine. ATP + L-Glutamate + L-Cysteine <=> ADP + Orthophosphate + gamma-L-Glutamyl-L-cysteine (R00894, EC 6.3.2.2). Catalysed by glutamate---cysteine ligase: AANUM_0516.
2) gamma-L-Glutamyl-L-cysteine => Glutathione. ATP + gamma-L-Glutamyl-L-cysteine + Glycine <=> ADP + Orthophosphate + Glutathione (R00497, EC 6.3.2.3). Catalysed by glutamate---cysteine ligase / glutathione synthase: AANUM_0516.

Further reactions:
NADPH + Glutathione disulfide => NADP+ + Glutathione. 2 Glutathione + NADP+ <=> Glutathione disulfide + NADPH + H+ (R00115, EC 1.8.1.7). Catalysed by glutathione reductase (NADPH): AANUM_0812.
Glutathione => Cys-Gly + L-Glutamate. Glutathione + H2O <=> Cys-Gly + L-Glutamate (R00494, EC 3.4.19.13). Catalysed by gamma-glutamyltranspeptidase / glutathione hydrolase: AANUM_1934.
Cys-Gly => Glycine + L-Cysteine. Cys-Gly + H2O <=> L-Cysteine + Glycine (R00899, EC 3.4.11.1, 3.4.11.2, 3.4.11.23, 3.4.13.-). Catalysed by leucyl aminopeptidase: AANUM_1973; aminopeptidase N: AANUM_1742; dipeptidase D: AANUM_0676; PepB aminopeptidase: AANUM_0928.
Glutathione + L-Amino acid => (5-L-Glutamyl)-L-amino acid + Cys-Gly. Glutathione + L-Amino acid <=> Cys-Gly + (5-L-Glutamyl)-L-amino acid (R01262, EC 2.3.2.2). Catalysed by gamma-glutamyltranspeptidase / glutathione hydrolase: AANUM_1934.
Spermidine + Glutathione => Glutathionylspermidine. ATP + Glutathione + Spermidine <=> ADP + Orthophosphate + Glutathionylspermidine (R01917, EC 6.3.1.8). Catalysed by glutathionylspermidine amidase/synthetase: AANUM_0246.
Glutathionylspermidine => Spermidine + Glutathione. Glutathionylspermidine + H2O <=> Glutathione + Spermidine (R01918, EC 3.5.1.78). Catalysed by glutathionylspermidine amidase/synthetase: AANUM_0246.
RX + Glutathione => R-S-Glutathione. RX + Glutathione <=> Halide + R-S-Glutathione (R03522, EC 2.5.1.18). Catalysed by glutathione S-transferase: AANUM_1441.
R-S-Glutathione => R-S-Cysteinylglycine + L-Glutamate. R-S-Glutathione + H2O <=> R-S-Cysteinylglycine + L-Glutamate (R03916, EC 2.3.2.2). Catalysed by gamma-glutamyltranspeptidase / glutathione hydrolase: AANUM_1934.
R-S-Cysteinylglycine => S-Substituted L-cysteine + Glycine. R-S-Cysteinylglycine + H2O <=> S-Substituted L-cysteine + Glycine (R04951, EC 3.4.11.1, 3.4.11.2, 3.4.11.23, 3.4.13.-). Catalysed by leucyl aminopeptidase: AANUM_1973; aminopeptidase N: AANUM_1742; dipeptidase D: AANUM_0676; PepB aminopeptidase: AANUM_0928.
Glutathione => Glutathione disulfide. 2 Glutathione + ROOH <=> Glutathione disulfide + H2O + ROH (R12578, EC 1.11.1.27). Catalysed by glutathione-dependent peroxiredoxin: AANUM_0366.
NADP+ => NADPH. 6-Phospho-D-gluconate + NADP+ <=> D-Ribulose 5-phosphate + CO2 + NADPH + H+ (R01528, EC 1.1.1.44). Catalysed by 6-phosphogluconate dehydrogenase: AANUM_0558.
NADP+ => NADPH. beta-D-Glucose 6-phosphate + NADP+ <=> D-Glucono-1,5-lactone 6-phosphate + NADPH + H+ (R02736, EC 1.1.1.363, 1.1.1.49). Catalysed by glucose-6-phosphate 1-dehydrogenase: zwf (AANUM_0555).
